M_xanthus_model_V3_hdca_ttdca (BondonMickael/M_xanthus-E_coli-Predation): Nitrogen metabolism
Organism: an organism or community that the file does not name
3 reactions and 3 genes.
The model file names no subsystems; reactions are grouped by the subsystem or pathway that their identifiers have in BiGG, VMH, KEGG or MetaCyc, so a group may be only a fragment of its pathway.

1. nitrous-oxide:NAD+ oxidoreductase [c], EC 1.7.1.14
   H+ [cytosol] + NADH [cytosol] + 2 NO [extracellular space] => H2O [cytosol] + Nitrous oxide [extracellular space] + NAD [cytosol]
   Genes: MXAN_1784

2. carbonate hydro-lyase (carbon-dioxide-forming) [c], EC 4.2.1.1
   H+ + H2CO3 <=> CO2 + H2O  (cytosol)
   Genes: MXAN_4783 or (MXAN_0617 and MXAN_4783)

3. carbamate hydro-lyase, EC 4.2.1.104, 3.5.1.110
   Carbamate + 2 H+ <=> CO2 + NH3  (cytosol)

Genes: MXAN_1784, MXAN_4783, MXAN_0617